Purine metabolism in Homo sapiens
Subsystem of EC_HMR (SysBioChalmers/EnzymeConstrained_humanModels), a genome-scale metabolic model of Homo sapiens. It holds 14 reactions.
The model file names no subsystems; reactions are grouped by the subsystem or pathway that their identifiers have in BiGG, VMH, KEGG or MetaCyc, so a group may be only a fragment of its pathway.

1. HMR_4451
   ADP + GMP => ATP + guanosine  (mitochondria)

2. HMR_4664
   PRPP + xanthine => PPi + xanthosine-5-phosphate  (cytosol)

3. HMR_9797
   adenine + H2O => hypoxanthine + NH3  (cytosol)

4. HMR_6605
   H2O + urate radical => hydroxide + urate  (cytosol)

5. (reversible)
   hydroxide + urate => H2O + urate radical  (cytosol)

6. HMR_6606
   ascorbate + urate radical => monodehydroascorbate + urate  (cytosol)

7. (reversible)
   monodehydroascorbate + urate => ascorbate + urate radical  (cytosol)

8. HMR 6607
   H2O + urate radical => hydroxyl radical + urate  (cytosol)

9. (reversible)
   hydroxyl radical + urate => H2O + urate radical  (cytosol)

10. Urate:Oxygen Oxidoreductase
   H2O + O2 + urate => 5-hydroxyisourate + H2O2  (cytosol)

11. HMR_6610
   5-hydroxyisourate + H2O => allantoin + CO2  (cytosol)

12. HMR_6609
   allantoin + H2O => allantoate  (cytosol)

13. (reversible)
   allantoate => allantoin + H2O  (cytosol)

14. (reversible)
   5-hydroxyisourate + H2O2 => H2O + O2 + urate  (cytosol)